One subsystem of Path2Models BMID000000140441, a genome-scale metabolic model of Chlamydophila caviae (strain GPIC): 16 reactions and 22 genes.
The model assigns no subsystems; reactions are grouped by the KEGG pathway of their KEGG reaction, so a group may be only a fragment of its pathway. Arrows are two-way because the pipeline did not curate directions.

1. D-fructose-1,6-bisphosphate D-glyceraldehyde-3-phosphate-lyase (glycerone-phosphate-forming), EC 4.1.2.13
   D-fructofuranose 1,6-bisphosphate(4-) ⇌ D-glyceraldehyde 3-phosphate + glycerone phosphate  (intracellular)
   Genes: CCA00499 or MetaCyc_GH8L_516_MONOMER

2. Sedoheptulose-7-phosphate:D-glyceraldehyde-3-phosphate glycolaldehyde transferase, EC 2.2.1.1
   sedoheptulose 7-phosphate(2-) + D-glyceraldehyde 3-phosphate ⇌ D-xylulose 5-phosphate(2-) + D-ribose 5-phosphate  (intracellular)
   Genes: CCA00875 or MetaCyc_GH8L_909_MONOMER

3. ATP:D-ribose-5-phosphate diphosphotransferase, EC 2.7.6.1
   H(+) + AMP + 5-phosphoribosyl diphosphate ⇌ ATP + D-ribose 5-phosphate  (intracellular)
   Genes: CCA00569 or MetaCyc_GH8L_590_MONOMER

4. D-ribose-5-phosphate aldose-ketose-isomerase, EC 5.3.1.20, 5.3.1.6
   D-ribulose 5-phosphate(2-) ⇌ D-ribose 5-phosphate  (intracellular)
   Genes: CCA00632 or MetaCyc_GH8L_657_MONOMER

5. D-Ribulose-5-phosphate 3-epimerase, EC 5.1.3.1
   D-xylulose 5-phosphate(2-) ⇌ D-ribulose 5-phosphate(2-)  (intracellular)
   Genes: CCA00551 or MetaCyc_GH8L_572_MONOMER

6. 6-phospho-D-gluconate:NADP+ 2-oxidoreductase (decarboxylating), EC 1.1.1.-, 1.1.1.44
   CO(2) + D-ribulose 5-phosphate(2-) + NADPH ⇌ 6-phosphonatooxy-D-gluconate + NADP(+)  (intracellular)
   Genes: CCA00432 or MetaCyc_GH8L_449_MONOMER

7. 6-Phospho-D-glucono-1,5-lactone lactonohydrolase, EC 3.1.1.31
   H2O + 6-O-phosphono-D-glucono-1,5-lactone ⇌ H(+) + 6-phosphonatooxy-D-gluconate  (intracellular)
   Genes: CCA00539 or MetaCyc_GH8L_560_MONOMER

8. D-glucose-6-phosphate:NADP+ 1-oxidoreductase, EC 1.1.1.49
   H(+) + 6-O-phosphono-D-glucono-1,5-lactone + NADPH ⇌ NADP(+) + beta-D-glucose 6-phosphate(2-)  (intracellular)
   Genes: CCA00540 or MetaCyc_GH8L_561_MONOMER

9. alpha-D-Glucose 6-phosphate ketol-isomerase, EC 5.1.3.15, 5.3.1.9
   alpha-D-glucose 6-phosphate(2-) ⇌ beta-D-glucose 6-phosphate(2-)  (intracellular)
   Genes: CCA00736

10. D-glyceraldehyde 3-phosphate:NADP+ oxidoreductase, EC 1.2.1.9
   H2O + NADP(+) + D-glyceraldehyde 3-phosphate ⇌ 2 H(+) + 3-phospho-D-glycerate + NADPH  (intracellular)
   Genes: MetaCyc_GH8L_123_MONOMER

11. D-Fructose 6-phosphate:D-glyceraldehyde-3-phosphate glycolaldehyde transferase, EC 2.2.1.1
   D-xylulose 5-phosphate(2-) + D-erythrose 4-phosphate(2-) ⇌ D-glyceraldehyde 3-phosphate + beta-D-fructofuranose 6-phosphate(2-)  (intracellular)
   Genes: CCA00875 or MetaCyc_GH8L_909_MONOMER

12. sedoheptulose-7-phosphate:D-glyceraldehyde-3-phosphate glyceronetransferase, EC 2.2.1.2
   D-erythrose 4-phosphate(2-) + beta-D-fructofuranose 6-phosphate(2-) ⇌ sedoheptulose 7-phosphate(2-) + D-glyceraldehyde 3-phosphate  (intracellular)
   Genes: CCA00689 or MetaCyc_GH8L_715_MONOMER

13. ATP:D-fructose-6-phosphate 1-phosphotransferase, EC 2.7.1.11
   H(+) + D-fructofuranose 1,6-bisphosphate(4-) + ADP ⇌ ATP + beta-D-fructofuranose 6-phosphate(2-)  (intracellular)
   Genes: CCA00608

14. alpha-D-Glucose 6-phosphate ketol-isomerase, EC 5.3.1.9
   beta-D-fructofuranose 6-phosphate(2-) ⇌ alpha-D-glucose 6-phosphate(2-)  (intracellular)
   Genes: CCA00736 or MetaCyc_GH8L_765_MONOMER

15. D-Fructose-1,6-bisphosphate 1-phosphohydrolase, EC 3.1.3.11
   H2O + D-fructofuranose 1,6-bisphosphate(4-) ⇌ beta-D-fructofuranose 6-phosphate(2-) + phosphate  (intracellular)
   Genes: CCA00608

16. ADP:D-fructose-6-phosphate 1-phosphotransferase, EC 2.7.1.146
   H(+) + AMP + D-fructofuranose 1,6-bisphosphate(4-) ⇌ ADP + beta-D-fructofuranose 6-phosphate(2-)  (intracellular)
   Genes: CCA00608

Subsystem: Pentose phosphate pathway